Cardiolipin Biosynthesis CL(16:0/17:0/i-17:0/i-24:0) (SMP0664443)

Organism: Rattus norvegicus
Category: Metabolite Pathway / Metabolic
Propagated by homology from SMP0223933

Description
Cardiolipin (CL) is an important component of the inner mitochondrial membrane where it constitutes about 20% of the total lipid composition. It is essential for the optimal function of numerous enzymes that are involved in mitochondrial energy metabolism (Wikipedia). Cardiolipin biosynthesis occurs mainly in the mitochondria, but there also exists an alternative synthesis route for CDP-diacylglycerol that takes place in the endoplasmic reticulum. This second route may supplement this pathway. All membrane-localized enzymes are coloured dark green in the image. First, dihydroxyacetone phosphate (or glycerone phosphate) from glycolysis is used by the cytosolic enzyme glycerol-3-phosphate dehydrogenase [NAD(+)] to synthesize sn-glycerol 3-phosphate. Second, the mitochondrial outer membrane enzyme glycerol-3-phosphate acyltransferase esterifies an acyl-group to the sn-1 position of sn-glycerol 3-phosphate to form 1-acyl-sn-glycerol 3-phosphate (lysophosphatidic acid or LPA). Third, the enzyme 1-acyl-sn-glycerol-3-phosphate acyltransferase converts LPA into phosphatidic acid (PA or 1,2-diacyl-sn-glycerol 3-phosphate) by esterifying an acyl-group to the sn-2 position of the glycerol backbone. PA is then transferred to the inner mitochondrial membrane to continue cardiolipin synthesis. Fourth, magnesium-dependent phosphatidate cytidylyltransferase catalyzes the conversion of PA into CDP-diacylglycerol. Fifth, CDP-diacylglycerol--glycerol-3-phosphate 3-phosphatidyltransferase synthesizes phosphatidylglycerophosphate (PGP). Sixth, phosphatidylglycerophosphatase and protein-tyrosine phosphatase dephosphorylates PGP to form phosphatidylglycerol (PG). Last, cardiolipin synthase catalyzes the synthesis of cardiolipin by transferring a phosphatidyl group from a second CDP-diacylglycerol to PG. It requires a divalent metal cation cofactor.

References
PMID 15057822, PMID 22673903, PMID 15489334, PMID 15632090